Pathway: Lysine biosynthesis - Bifidobacterium bifidum BGN4
KEGG pathway bbf00300
Organism: Bifidobacterium bifidum BGN4 (Prokaryotes > Bacteria > Actinomycetota > Bifidobacterium)
Derived from the reference map by orthology, which does not show that the pathway is active here.
Class: Metabolism > Amino acid metabolism

[Lysine biosynthesis, succinyl-DAP pathway, aspartate => lysine (module M00016, complete in this genome)]
Step 1: L-Aspartate => 4-Phospho-L-aspartate. ATP + L-Aspartate <=> ADP + 4-Phospho-L-aspartate (R00480, EC 2.7.2.4). Catalysed by aspartate kinase: ask (BBB_1750).
Step 2: 4-Phospho-L-aspartate => L-Aspartate 4-semialdehyde. L-Aspartate 4-semialdehyde + Orthophosphate + NADP+ <=> 4-Phospho-L-aspartate + NADPH + H+ (R02291, EC 1.2.1.11). Catalysed by aspartate-semialdehyde dehydrogenase: asd (BBB_1747).
Step 3: L-Aspartate 4-semialdehyde => (2S,4S)-4-Hydroxy-2,3,4,5-tetrahydrodipicolinate. L-Aspartate 4-semialdehyde + Pyruvate <=> (2S,4S)-4-Hydroxy-2,3,4,5-tetrahydrodipicolinate + H2O (R10147, EC 4.3.3.7). Catalysed by 4-hydroxy-tetrahydrodipicolinate synthase: dapA (BBB_0413).
Step 4: (2S,4S)-4-Hydroxy-2,3,4,5-tetrahydrodipicolinate => 2,3,4,5-Tetrahydrodipicolinate. 2,3,4,5-Tetrahydrodipicolinate + NAD+ + H2O <=> (2S,4S)-4-Hydroxy-2,3,4,5-tetrahydrodipicolinate + NADH + H+ (R04198, EC 1.17.1.8). Catalysed by 4-hydroxy-tetrahydrodipicolinate reductase: dapB (BBB_0412). Alternatively: 2,3,4,5-Tetrahydrodipicolinate + NADP+ + H2O <=> (2S,4S)-4-Hydroxy-2,3,4,5-tetrahydrodipicolinate + NADPH + H+ (R04199, EC 1.17.1.8). Catalysed by 4-hydroxy-tetrahydrodipicolinate reductase: dapB.
Step 5: 2,3,4,5-Tetrahydrodipicolinate => N-Succinyl-2-L-amino-6-oxoheptanedioate. Succinyl-CoA + 2,3,4,5-Tetrahydrodipicolinate + H2O <=> CoA + N-Succinyl-2-L-amino-6-oxoheptanedioate (R04365, EC 2.3.1.117). Catalysed by 2,3,4,5-tetrahydropyridine-2,6-dicarboxylate N-succinyltransferase: dapD (BBB_0470).
Step 6: N-Succinyl-2-L-amino-6-oxoheptanedioate <=> N-Succinyl-LL-2,6-diaminoheptanedioate. N-Succinyl-LL-2,6-diaminoheptanedioate + 2-Oxoglutarate <=> N-Succinyl-2-L-amino-6-oxoheptanedioate + L-Glutamate (R04475, EC 2.6.1.17). Catalysed by acetylornithine/N-succinyldiaminopimelate aminotransferase: argD (BBB_1086).
Step 7: N-Succinyl-LL-2,6-diaminoheptanedioate => LL-2,6-Diaminoheptanedioate. N-Succinyl-LL-2,6-diaminoheptanedioate + H2O <=> Succinate + LL-2,6-Diaminoheptanedioate (R02734, EC 3.5.1.18). Catalysed by succinyl-diaminopimelate desuccinylase: dapE (BBB_0231).
Step 8: LL-2,6-Diaminoheptanedioate <=> meso-2,6-Diaminoheptanedioate (R02735, EC 5.1.1.7). Catalysed by diaminopimelate epimerase: dapF (BBB_0443).
Step 9: meso-2,6-Diaminoheptanedioate => L-Lysine. meso-2,6-Diaminoheptanedioate <=> L-Lysine + CO2 (R00451, EC 4.1.1.20). Catalysed by diaminopimelate decarboxylase: lysA (BBB_0220).

[Further reactions]
- meso-2,6-Diaminoheptanedioate => UDP-N-acetylmuramoyl-L-alanyl-gamma-D-glutamyl-meso-2,6-diaminopimelate. ATP + UDP-N-acetylmuramoyl-L-alanyl-D-glutamate + meso-2,6-Diaminoheptanedioate <=> ADP + Orthophosphate + UDP-N-acetylmuramoyl-L-alanyl-gamma-D-glutamyl-meso-2,6-diaminopimelate (R02788, EC 6.3.2.13). Catalysed by UDP-N-acetylmuramoyl-L-alanyl-D-glutamate--2,6-diaminopimelate ligase: murE (BBB_0562).
- UDP-N-acetylmuramoyl-L-alanyl-gamma-D-glutamyl-meso-2,6-diaminopimelate => UDP-N-acetylmuramoyl-L-alanyl-D-glutamyl-6-carboxy-L-lysyl-D-alanyl-D-alanine. ATP + UDP-N-acetylmuramoyl-L-alanyl-gamma-D-glutamyl-meso-2,6-diaminopimelate + D-Alanyl-D-alanine <=> ADP + Orthophosphate + UDP-N-acetylmuramoyl-L-alanyl-D-glutamyl-6-carboxy-L-lysyl-D-alanyl-D-alanine (R04617, EC 6.3.2.10). Catalysed by UDP-N-acetylmuramoyl-tripeptide--D-alanyl-D-alanine ligase: murF (BBB_0531).
- L-Homoserine <=> L-Aspartate 4-semialdehyde. L-Homoserine + NAD+ <=> L-Aspartate 4-semialdehyde + NADH + H+ (R01773, EC 1.1.1.3). Catalysed by homoserine dehydrogenase: hom (BBB_0223).
- L-Homoserine <=> L-Aspartate 4-semialdehyde. L-Homoserine + NADP+ <=> L-Aspartate 4-semialdehyde + NADPH + H+ (R01775, EC 1.1.1.3). Catalysed by homoserine dehydrogenase: hom.

[Compounds on the reference map, across all species]
Acetyl-CoA; 2-Oxoglutarate; L-Lysine; L-Aspartate; L-Homoserine; 2-Oxoadipate; L-Aspartate 4-semialdehyde; N6-(L-1,3-Dicarboxypropyl)-L-lysine; LL-2,6-Diaminoheptanedioate; meso-2,6-Diaminoheptanedioate; L-2-Aminoadipate; (R)-2-Hydroxybutane-1,2,4-tricarboxylate; 4-Phospho-L-aspartate; L-2-Amino-6-oxoheptanedioate; 2,3,4,5-Tetrahydrodipicolinate; (Z)-But-1-ene-1,2,4-tricarboxylate; L-2-Aminoadipate 6-semialdehyde; N6-Acetyl-LL-2,6-diaminoheptanedioate; N-Succinyl-LL-2,6-diaminoheptanedioate; N-Succinyl-2-L-amino-6-oxoheptanedioate; UDP-N-acetylmuramoyl-L-alanyl-gamma-D-glutamyl-meso-2,6-diaminopimelate; UDP-N-acetylmuramoyl-L-alanyl-D-glutamyl-6-carboxy-L-lysyl-D-alanyl-D-alanine; alpha-Aminoadipoyl-S-acyl enzyme; N-Acetyl-L-2-amino-6-oxopimelate; L-2-Aminoadipate adenylate; Homoisocitrate; L-Pyrrolysine; LysW-gamma-L-alpha-aminoadipate; LysW-gamma-L-alpha-aminoadipyl 6-phosphate; LysW-gamma-L-alpha-aminoadipate 6-semialdehyde; LysW-gamma-L-lysine; (2S,4S)-4-Hydroxy-2,3,4,5-tetrahydrodipicolinate; (2R,3R)-3-Methylornithine; (2R,3R)-3-Methylornithinyl-N6-lysine; (2R,3R)-3-Methylglutamyl-5-semialdehyde-N6-lysine

[Modules complete in this genome]
- Lysine biosynthesis, succinyl-DAP pathway, aspartate => lysine (M00016)

[Related pathways]
- Glycolysis / Gluconeogenesis; Citrate cycle (TCA cycle); Alanine, aspartate and glutamate metabolism; Glycine, serine and threonine metabolism; Lysine degradation; Peptidoglycan biosynthesis; Pyruvate metabolism
